Path2Models BMID000000140793: Reactions with no subsystem (part 3 of 6)
Organism: Methylibium petroleiphilum (strain PM1)
843 reactions and 660 genes.

- L-cysteine zwitterion + an L-cysteine desulfurase <=> L-alanine zwitterion + an [L-cysteine desulfurase]-S-sulfanyl-L-cysteine in the intracellular. MNXR24160_i (EC 2.8.1.7), encoded by MetaCyc_GHBE_2292_MONOMER.
- a carboxy-adenylated small subunit of molybdopterin synthase + an [L-cysteine desulfurase]-S-sulfanyl-L-cysteine <=> a thiocarboxylated small subunit of molybdopterin synthase + AMP + an L-cysteine desulfurase in the intracellular. MNXR22178_i (EC 2.8.1.11), no gene assigned.
- 2 a small subunit of molybdopterin synthase + molybdopterin(3-) <=> 2 a thiocarboxylated small subunit of molybdopterin synthase + precursor Z + H2O in the intracellular. MNXR63500_i (EC 2.8.1.12), encoded by MetaCyc_GHBE_1567_MONOMER or MetaCyc_GHBE_1569_MONOMER.
- diphosphate(3-) + precursor Z <=> GTP in the intracellular. MNXR9544_i (EC 4.1.99.18), no gene assigned.
- AMP + an L-cysteine desulfurase + a thiocarboxy-adenylated-[ThiS-Protein] <=> an [L-cysteine desulfurase]-S-sulfanyl-L-cysteine + a carboxy-adenylated-[ThiS sulfur-carrier protein] in the intracellular. MNXR22265_i, no gene assigned.
- diphosphate(3-) + a carboxy-adenylated-[ThiS sulfur-carrier protein] <=> a ThiS sulfur-carrier protein + ATP in the intracellular. MNXR24017_i (EC 2.7.7.73), no gene assigned.
- 2-iminoacetate + 1-deoxy-D-xylulose 5-phosphate(2-) + a thiocarboxy-adenylated-[ThiS-Protein] <=> a ThiS sulfur-carrier protein + 2 H2O + (R,Z)- 2-(2-carboxy-4-methylthiazol-5(2H)-ylidene)ethyl phosphate in the intracellular. MNXR24802_i (EC 2.8.1.10), no gene assigned.
- 2 H(+) + 2-Methyl-4-amino-5-hydroxymethylpyrimidine diphosphate + (R,Z)- 2-(2-carboxy-4-methylthiazol-5(2H)-ylidene)ethyl phosphate <=> diphosphate(3-) + CO(2) + thiamine(1+) monophosphate(2-) in the intracellular. MNXR62641_i (EC 2.5.1.3), encoded by MetaCyc_GHBE_1629_MONOMER.
- H(+) + 1-carboxylatovinyl carboxylatophosphonate(3-) <=> CO(2) + 3-[hydroxy(oxido)phosphoranyl]pyruvate(2-) in the intracellular. 1-Carboxyvinyl carboxyphosphonate phosphorylmutase (decarboxylating) (EC 2.7.8.23), encoded by MetaCyc_GHBE_3695_MONOMER.
- 2 H(+) + 2-Methyl-4-amino-5-hydroxymethylpyrimidine diphosphate + 2-(2-carboxy-4-methylthiazol-5-yl)ethyl phosphate <=> diphosphate(3-) + CO(2) + thiamine(1+) monophosphate(2-) in the intracellular. MNXR62640_i (EC 2.5.1.3), encoded by MetaCyc_GHBE_1629_MONOMER.
- CO(2) + phosphoenolpyruvate + IDP <=> ITP(3-) + oxaloacetate in the intracellular. MNXR62608_i (EC 4.1.1.32), encoded by MetaCyc_GHBE_3750_MONOMER.
- citrate <=> acetate + oxaloacetate in the intracellular. citrate oxaloacetate-lyase (forming acetate from the pro-S carboxymethyl group of citrate) (EC 4.1.3.6), encoded by Mpe_A2173 or Mpe_A2165 or MetaCyc_GHBE_2202_MONOMER or MetaCyc_GHBE_3292_MONOMER.
- H(+) + thioredoxin + trioxidosulfanidosulfate(1-) + O-acetyl-L-serine zwitterion <=> thioredoxin disulfide + acetate + L-cysteine zwitterion + HSO(3)(-) in the intracellular. O3-acetyl-L-serine:thiosulfate 2-amino-2-carboxyethyltransferase (reducing, L-cysteine-forming) (EC 2.5.1.47, 2.5.1.49, 4.2.99.8), encoded by Mpe_A0450 or Mpe_A1132 or Mpe_A0028.
- H(+) + acetate + L-methionine zwitterion <=> methanethiol + O-acetyl-L-homoserine zwitterion in the intracellular. O-acetyl-L-homoserine:methanethiol 3-amino-3-carboxypropyltransferase (EC 2.5.1.49, 4.2.99.10), encoded by MetaCyc_GHBE_28_MONOMER.
- 1-methylthio-xylulose 5-phosphate: C6H11O7PS + 2 H(+) <=> 1-deoxy-D-xylulose 5-phosphate(2-) + methanethiol in the intracellular. RXN-14007, no gene assigned.
- 4-methyl-5-(2-phosphonatooxyethyl)thiazole(2-) <=> C15815 + 1-deoxy-D-xylulose 5-phosphate(2-) + L-tyrosine zwitterion in the intracellular. R07464, encoded by Mpe_A1607.
- 2-iminoacetate + C15815 + L-tyrosine zwitterion <=> 4-methyl-5-(2-phosphonatooxyethyl)thiazole(2-) in the intracellular. R07465, encoded by Mpe_A1607.
- L-phenylalanine + 10-formyltetrahydrofolate(2-) + dioxygen <=> L-tyrosine zwitterion + 10-formyltetrahydrofolate-4a-carbinolamine: C20H21N7O8 in the intracellular. RXN-13907, encoded by MetaCyc_GHBE_353_MONOMER.
- 5,6,7,8-tetrahydrobiopterin + dioxygen + L-phenylalanine <=> 4a-hydroxytetrahydrobiopterin + L-tyrosine zwitterion in the intracellular. L-phenylalanine,tetrahydrobiopterin:oxygen oxidoreductase(4-hydroxylating) (EC 1.14.16.1), encoded by MetaCyc_GHBE_353_MONOMER.
- 2 H(+) + 2-iminoacetate + 5'-deoxyadenosine + L-methionine zwitterion + 4-methylphenol + an oxidized electron acceptor <=> S-adenosyl-L-methionine + AH2 + L-tyrosine zwitterion in the intracellular. MNXR57578_i (EC 4.1.99.19), no gene assigned.
- 2 H2O + linoleate + an oxidized electron acceptor <=> AH2 + oleate + dioxygen in the intracellular. MNXR58323_i (EC 1.14.19.-, 1.14.19.6), encoded by MetaCyc_GHBE_1804_MONOMER or MetaCyc_GHBE_3641_MONOMER.
- 2 H2O + crocetin dialdehyde + an oxidized electron acceptor <=> 4 H(+) + AH2 + crocetin in the intracellular. MNXR63540_i (EC 1.2.99.3), encoded by MetaCyc_GHBE_1932_MONOMER.
- pyruvate + AH2 <=> (R)-lactate + an oxidized electron acceptor in the intracellular. (R)-2-hydroxy-acid:acceptor 2-oxidoreductase (EC 1.1.99.6), encoded by MetaCyc_GHBE_982_MONOMER.
- H(+) + H2O + (Z)-3-aminoacrylate + an oxidized electron acceptor <=> AH2 + (Z)-3-aminoperacrylic acid in the intracellular. MNXR63946_i, no gene assigned.
- chloroacetaldehyde + AH2 <=> 2-chloroethanol + an oxidized electron acceptor in the intracellular. MNXR62038_i (EC 1.1.99.-), encoded by MetaCyc_GHBE_3432_MONOMER.
- H2O + isoquinoline + an oxidized electron acceptor <=> AH2 + isoquinolin-1(2H)-one in the intracellular. Isoquinoline:acceptor 1-oxidoreductase (hydroxylating) (EC 1.3.99.16), encoded by MetaCyc_GHBE_2965_MONOMER or MetaCyc_GHBE_3671_MONOMER or MetaCyc_GHBE_3672_MONOMER.
- H2O + hydroxylamine + an oxidized electron acceptor <=> NH4(+) + AH2 + dioxygen in the intracellular. ammonia monooxygenase (EC 1.14.99.39), no gene assigned.
- 2 H(+) + AMP + HSO(3)(-) + an oxidized electron acceptor <=> AH2 + adenosine 5'-phosphosulfate in the intracellular. AMP,sulfite:acceptor oxidoreductase (adenosine-5'-phosphosulfate-forming) (EC 1.8.99.2), encoded by MetaCyc_GHBE_1523_MONOMER.
- H2O + 3-demethylubiquinol-8 + an oxidized electron acceptor <=> 5-methoxy-2-methyl-3-octaprenylhydroquinone + AH2 + dioxygen in the intracellular. MNXR62055_i (EC 1.14.-.-), encoded by MetaCyc_GHBE_599_MONOMER.
- H(+) + 5-methoxy-2-methyl-3-octaprenylhydroquinone + S-adenosyl-L-homocysteine <=> S-adenosyl-L-methionine + 6-methoxy-2-octaprenylhydroquinone in the intracellular. MNXR36762_i (EC 2.1.1.201), encoded by MetaCyc_GHBE_2768_MONOMER.
- H2O + NADP(+) + 6-methoxy-2-octaprenylhydroquinone <=> H(+) + 2-methoxy-6-(all-trans-octaprenyl)phenol + dioxygen + NADPH in the intracellular. MNXR36761_i (EC 1.14.13.-), encoded by MetaCyc_GHBE_599_MONOMER.
- 2 Fe(2+) + 2 dioxygen <=> 2 Fe(3+) + 2 superoxide in the intracellular. MNXR22215_i, no gene assigned.
- H(+) + Fe(2+) + hydrogen peroxide <=> Fe(3+) + H2O + hydroxyl in the intracellular. MNXR62621_i, no gene assigned.
- H(+) + 8-oxo-dGTP <=> dGTP(3-) + hydroxyl in the intracellular. MNXR62372_i, no gene assigned.
- H(+) + 8-oxo-GTP <=> GTP + hydroxyl in the intracellular. MNXR62371_i, no gene assigned.
- H(+) + 2 H(+) + 2 Fe(2+) + sulfate <=> 2 Fe(3+) + H2O + HSO(3)(-) in the intracellular. MNXR20355_i, encoded by MetaCyc_GHBE_920_MONOMER or MetaCyc_GHBE_921_MONOMER or MetaCyc_GHBE_2112_MONOMER or MetaCyc_GHBE_2113_MONOMER.
- 6 H(+) + 4 Fe(2+) + glutathione + HSO(3)(-) <=> H(+) + 4 Fe(3+) + 3 H2O + S-sulfanylglutathionate(1-) in the intracellular. MNXR24786_i, no gene assigned.
- H2O + S-sulfanylglutathionate(1-) + dioxygen <=> H(+) + glutathione + HSO(3)(-) in the intracellular. S-sulfanylglutathione:oxygen oxidoreductase (EC 1.13.11.18), no gene assigned.
- elemental sulfur + glutathione <=> S-sulfanylglutathionate(1-) in the intracellular. MNXR24790_i, no gene assigned.
- H2O + S-(2-hydroxyacyl)glutathione <=> glutathione + 2-hydroxy carboxylate in the intracellular. S-(2-Hydroxyacyl)glutathione hydrolase (EC 3.1.2.6), encoded by MetaCyc_GHBE_943_MONOMER or MetaCyc_GHBE_2561_MONOMER.
- H(+) + HSO(3)(-) <=> HSO(3)(-) in the intracellular. MNXR23192_i, no gene assigned.
- 3 H2O + [DsrC] persulfide <=> HSO(3)(-) + a DsrC protein with an intramolecular disulfide bond in the intracellular. MNXR21811_i (EC 1.8.99.1), encoded by MetaCyc_GHBE_1525_MONOMER.
- a DsrC protein with an intramolecular disulfide bond <=> a DsrC sulfur carrier protein in the intracellular. MNXR21792_i, no gene assigned.
- a DsrEFH complex + [DsrC] persulfide <=> [DsrEFH complex] persulfide + a DsrC sulfur carrier protein in the intracellular. MNXR21810_i, no gene assigned.
- a DsrEFH complex + a perthiol <=> [DsrEFH complex] persulfide + holo-[acyl-carrier protein] in the intracellular. MNXR37480_i, no gene assigned.
- (KDO)2-(palmitoleoyl-myristoyl)-lipid A + holo-[acyl-carrier protein] <=> a myristoyl-[acp] + (KDO)2-(palmitoleoyl)-lipid IVA in the intracellular. MNXR37202_i (EC 2.3.1.-), no gene assigned.
- H(+) + NADPH + a trans tetradec-2-enoyl-[acp] <=> NADP(+) + a myristoyl-[acp] in the intracellular. MNXR23880_i (EC 1.3.1.39), encoded by MetaCyc_GHBE_350_MONOMER or MetaCyc_GHBE_903_MONOMER or MetaCyc_GHBE_1791_MONOMER.
- holo-[acyl-carrier protein] + Kdo2-lipid A(6-) <=> (KDO)2-(lauroyl)-lipid IVA + a myristoyl-[acp] in the intracellular. MNXR37201_i (EC 2.3.1.-), no gene assigned.
- CO(2) + a 3-oxo-palmitoyl-[acp] + holo-[acyl-carrier protein] <=> a myristoyl-[acp] + a malonyl-[acp] in the intracellular. MNXR37885_i (EC 2.3.1.41), encoded by MetaCyc_GHBE_644_MONOMER or MetaCyc_GHBE_648_MONOMER or MetaCyc_GHBE_1340_MONOMER.
- a 3-oxo-petroslinoyl-[acp] + CO(2) + holo-[acyl-carrier protein] <=> a Δ4-hexadecenoyl-[acp] + a malonyl-[acp] in the intracellular. MNXR37790_i, no gene assigned.
- a 3-oxo-glutaryl-[acp] methyl ester + CoA + CO(2) <=> a malonyl-[acp] + malonyl-CoA methyl ester in the intracellular. MNXR62388_i (EC 2.3.1.180), no gene assigned.
- a cis-delta15-C34:1-[acp] + a malonyl-[acp] <=> a cis-delta17-3-oxo-C36:1-[acp] + CO(2) + holo-[acyl-carrier protein] in the intracellular. MNXR64084_i (EC 2.3.1.41), encoded by MetaCyc_GHBE_644_MONOMER or MetaCyc_GHBE_648_MONOMER or MetaCyc_GHBE_1340_MONOMER.
- H(+) + a cis-delta17-3-oxo-C36:1-[acp] + NADPH <=> a cis-delta17-3-hydroxyC36:1-[acp] + NADP(+) in the intracellular. MNXR64086_i (EC 1.1.1.100), no gene assigned.
- H(+) + phenylacetaldehyde + NADPH <=> 2-phenylethanol + NADP(+) in the intracellular. MNXR13501_i (EC 1.1.1.-, 1.1.1.1, 1.1.1.90), no gene assigned.
- H(+) + NADPH + 3-oxo-eicosatrienoyl-CoA <=> NADP(+) + 3-hydroxy-eicosatrienoyl-CoA in the intracellular. MNXR62733_i (EC 1.1.1.100), encoded by MetaCyc_GHBE_646_MONOMER or MetaCyc_GHBE_1343_MONOMER or MetaCyc_GHBE_1890_MONOMER or MetaCyc_GHBE_3090_MONOMER.
- H(+) + NADPH + a 3-oxo-hexanoyl-[acp] <=> an (R)-3-hydroxyhexanoyl-[acp] + NADP(+) in the intracellular. MNXR23864_i (EC 1.1.1.100), no gene assigned.
- H2O + a trans hex-2-enoyl-[acp] <=> an (R)-3-hydroxyhexanoyl-[acp] in the intracellular. MNXR23865_i (EC 4.2.1.59), encoded by MetaCyc_GHBE_350_MONOMER or MetaCyc_GHBE_903_MONOMER or MetaCyc_GHBE_1791_MONOMER.
- H(+) + a 3-oxo-cis-Δ9-hexadecenoyl-[acp] + NADPH <=> a 3R-hydroxy cis Δ9-hexadecenoyl-[acp] + NADP(+) in the intracellular. MNXR20969_i (EC 1.1.1.100), no gene assigned.
- a 3R-hydroxy cis Δ9-hexadecenoyl-[acp] <=> a trans-Δ3-cis-Δ9-hexadecenoyl-[acp] + H2O in the intracellular. MNXR20970_i (EC 4.2.1.59), no gene assigned.
- H(+) + a trans-Δ3-cis-Δ9-hexadecenoyl-[acp] + NADPH <=> NADP(+) + a palmitoleoyl-[acp] in the intracellular. MNXR20971_i (EC 1.3.1.10), no gene assigned.
- H(+) + NADPH + a 3-oxo-docosapentaenoyl [acp] <=> NADP(+) + 3R-hydroxy-docosapentaenoyl [acp] in the intracellular. MNXR62742_i (EC 1.1.1.100), no gene assigned.
- H(+) + a cis,cis-delta7,25-3-oxo-C44:2-[acp] + NADPH <=> a cis,cis-delta7,25-3-hydroxyC44:2-[acp] + NADP(+) in the intracellular. MNXR64056_i (EC 1.1.1.100), encoded by MetaCyc_GHBE_646_MONOMER or MetaCyc_GHBE_1343_MONOMER or MetaCyc_GHBE_1890_MONOMER or MetaCyc_GHBE_3090_MONOMER.
- H(+) + a cis-delta5-3-oxo-C24:1-[acp] + NADPH <=> a cis-delta5-3-hydroxyC24:1-[acp] + NADP(+) in the intracellular. MNXR64080_i (EC 1.1.1.100), no gene assigned.
- H(+) + a cis,cis-delta15,33-3-oxo-C52:2-[acp] + NADPH <=> a cis,cis-delta15,33-3-hydroxy C52:2-[acp] + NADP(+) in the intracellular. MNXR64017_i (EC 1.1.1.100), encoded by MetaCyc_GHBE_646_MONOMER or MetaCyc_GHBE_1343_MONOMER or MetaCyc_GHBE_1890_MONOMER or MetaCyc_GHBE_3090_MONOMER.
- H2O + NADP(+) + Tetrachlorohydroquinone <=> H(+) + 2,3,5,6-tetrachlorophenol + dioxygen + NADPH in the intracellular. tetrachlorophenol,NADPH:oxygen oxidoreductase (hydroxylating) (EC 1.14.13.50), encoded by MetaCyc_GHBE_3319_MONOMER.
- H2O + octan-1-ol + an oxidized rubredoxin <=> dioxygen + octane + a reduced rubredoxin in the intracellular. Octane,reduced-rubredoxin:oxygen 1-oxidoreductase (EC 1.14.15.3), encoded by MetaCyc_GHBE_4505_MONOMER.
- H(+) + acetate + methylglyoxal <=> Acetylacetone + dioxygen in the intracellular. acetylacetone:oxygen oxidoreductase (EC 1.13.11.50), encoded by MetaCyc_GHBE_3704_MONOMER.
- 2 H(+) + 2 superoxide <=> hydrogen peroxide + dioxygen in the intracellular. superoxide:superoxide oxidoreductase (EC 1.15.1.1), encoded by MetaCyc_GHBE_2513_MONOMER.
- hydrogen peroxide + a 2-oxocarboxylate <=> a (2S)-2-hydroxycarboxylate + dioxygen in the intracellular. (S)-2-Hydroxy-acid:oxygen 2-oxidoreductase (EC 1.1.3.15), encoded by MetaCyc_GHBE_968_MONOMER or MetaCyc_GHBE_969_MONOMER or MetaCyc_GHBE_970_MONOMER or MetaCyc_GHBE_3683_MONOMER or MetaCyc_GHBE_3684_MONOMER or MetaCyc_GHBE_3685_MONOMER.
- H(+) + 2-hydroxy-6-oxohepta-2,4-dienoate <=> 3-methylcatechol + dioxygen in the intracellular. MNXR21314_i (EC 1.13.11.2), encoded by MetaCyc_GHBE_2307_MONOMER.
- H(+) + H2O + dioxygen + L-phenylalanine <=> CO(2) + NH4(+) + hydrogen peroxide + phenylacetaldehyde in the intracellular. MNXR23555_i, encoded by MetaCyc_GHBE_3377_MONOMER.
- CoA + 3-methyl-2-oxobutanoate + NAD(+) <=> NADH(2-) + CO(2) + isobutyryl-CoA in the intracellular. 3-methyl-2-oxobutanoate:NAD+ oxidoreductase (CoA-mehtylpropanoylating) (EC 1.2.1.25), encoded by MetaCyc_GHBE_1624_MONOMER.
- (S)-3-methyl-2-oxovalerate + an [apo BCAA dehydrogenase E2 protein] N6-lipoyl-L-lysine <=> [lipoamide acyltransferase] N6-S-[2-methylbutanoyl]dihydrolipoyl-L-lysine + CO(2) in the intracellular. MNXR20554_i (EC 1.2.4.4), no gene assigned.
- 2-methylbutanoyl-CoA + an [apo BCAA dehydrogenase E2 protein] N6-dihydrolipoyl-L-lysine <=> [lipoamide acyltransferase] N6-S-[2-methylbutanoyl]dihydrolipoyl-L-lysine + CoA in the intracellular. MNXR37192_i (EC 2.3.1.168), no gene assigned.
- CoA + (S)-3-methyl-2-oxovalerate + NAD(+) <=> NADH(2-) + CO(2) + 2-methylbutanoyl-CoA in the intracellular. (S)-3-methyl-2-oxopentanoate:NAD+ 2-oxidoreductase (CoA-methylbutanoylating) (EC 1.2.1.-, 1.2.1.25), encoded by MetaCyc_GHBE_1624_MONOMER.
- H(+) + 3-methyl-2-oxobutanoate <=> CO(2) + isobutyraldehyde in the intracellular. MNXR22886_i (EC 4.1.1.72), no gene assigned.
- H(+) + NADH(2-) + isobutyryl-CoA <=> CoA + isobutyraldehyde + NAD(+) in the intracellular. MNXR63156_i (EC 1.2.1.10), encoded by MetaCyc_GHBE_4399_MONOMER or MetaCyc_GHBE_2297_MONOMER or MetaCyc_GHBE_3360_MONOMER.
- H(+) + NADH(2-) + isobutyraldehyde <=> isobutanol + NAD(+) in the intracellular. MNXR22890_i (EC 1.1.1.1), encoded by MetaCyc_GHBE_369_MONOMER or MetaCyc_GHBE_763_MONOMER or MetaCyc_GHBE_886_MONOMER or MetaCyc_GHBE_910_MONOMER or MetaCyc_GHBE_914_MONOMER or MetaCyc_GHBE_1618_MONOMER or MetaCyc_GHBE_3705_MONOMER or MetaCyc_GHBE_945_MONOMER or MetaCyc_GHBE_2090_MONOMER.
- H(+) + NADH(2-) + a trans dodec-2-enoyl-[acp] <=> a dodecanoyl-[acp] + NAD(+) in the intracellular. MNXR23952_i (EC 1.3.1.9), no gene assigned.
- H(+) + a dodecanoyl-[acp] + malonyl-CoA <=> CoA + CO(2) + a 3-oxo-myristoyl-[acp] in the intracellular. MNXR63796_i (EC 2.3.1.41), encoded by MetaCyc_GHBE_350_MONOMER or MetaCyc_GHBE_644_MONOMER or MetaCyc_GHBE_648_MONOMER or MetaCyc_GHBE_903_MONOMER or MetaCyc_GHBE_1340_MONOMER or MetaCyc_GHBE_1791_MONOMER.
- H(+) + an octanoyl-[acp] + malonyl-CoA <=> CoA + CO(2) + a 3-oxo-decanoyl-[acp] in the intracellular. MNXR63794_i (EC 2.3.1.41), encoded by MetaCyc_GHBE_350_MONOMER or MetaCyc_GHBE_644_MONOMER or MetaCyc_GHBE_648_MONOMER or MetaCyc_GHBE_903_MONOMER or MetaCyc_GHBE_1340_MONOMER or MetaCyc_GHBE_1791_MONOMER.
- CO(2) + a 3-oxo-decanoyl-[acp] + holo-[acyl-carrier protein] <=> an octanoyl-[acp] + a malonyl-[acp] in the intracellular. MNXR37882_i (EC 2.3.1.41), no gene assigned.
- H(+) + NADH(2-) + a trans oct-2-enoyl-[acp] <=> an octanoyl-[acp] + NAD(+) in the intracellular. MNXR23950_i (EC 1.3.1.9), no gene assigned.
- H(+) + NADPH + a trans oct-2-enoyl-[acp] <=> NADP(+) + an octanoyl-[acp] in the intracellular. MNXR23869_i (EC 1.3.1.39), encoded by MetaCyc_GHBE_350_MONOMER or MetaCyc_GHBE_903_MONOMER or MetaCyc_GHBE_1791_MONOMER.
- H(+) + a cis,cis-delta5,23-3-oxo-C42:2-[acp] + NADPH <=> a cis,cis-delta5,23-3-hydroxyC42:2-[acp] + NADP(+) in the intracellular. MNXR64024_i (EC 1.1.1.100), encoded by MetaCyc_GHBE_646_MONOMER or MetaCyc_GHBE_1343_MONOMER or MetaCyc_GHBE_1890_MONOMER or MetaCyc_GHBE_3090_MONOMER.
- H(+) + a cis,cis-delta19,31-3-oxo-C50:2-[acp] + NADPH <=> a cis,cis-delta19,31-3-hydroxyC50:2-[acp] + NADP(+) in the intracellular. MNXR64091_i (EC 1.1.1.100), encoded by MetaCyc_GHBE_646_MONOMER or MetaCyc_GHBE_1343_MONOMER or MetaCyc_GHBE_1890_MONOMER or MetaCyc_GHBE_3090_MONOMER.
- H(+) + a 3-oxo-pimelyl-[acp] methyl ester + NADPH <=> a 3R-hydroxypimelyl-[acp] methyl ester + NADP(+) in the intracellular. MNXR21510_i (EC 1.1.1.100), no gene assigned.
- a 3R-hydroxypimelyl-[acp] methyl ester <=> an enoylpimelyl-[acp] methyl ester + H2O in the intracellular. MNXR21511_i (EC 4.2.1.59), no gene assigned.
- H(+) + a cis,cis-delta7,19-3-oxo-C38:2-[acp] + NADPH <=> a cis,cis-delta7,19-3-hydroxyC38:2-[acp] + NADP(+) in the intracellular. MNXR64040_i (EC 1.1.1.100), encoded by MetaCyc_GHBE_646_MONOMER or MetaCyc_GHBE_1343_MONOMER or MetaCyc_GHBE_1890_MONOMER or MetaCyc_GHBE_3090_MONOMER.
- H(+) + a cis,cis-delta21,39-3-oxo-C58:2-[acp] + NADPH <=> a cis,cis-delta21,39-3-hydroxyC58:2-[acp] + NADP(+) in the intracellular. MNXR64074_i (EC 1.1.1.100), encoded by MetaCyc_GHBE_646_MONOMER or MetaCyc_GHBE_1343_MONOMER or MetaCyc_GHBE_1890_MONOMER or MetaCyc_GHBE_3090_MONOMER.
- H(+) + a cis,cis-delta11,29-3-oxo-C48:2-[acp] + NADPH <=> a cis,cis-delta11,29-3-hydroxy C48:2-[acp] + NADP(+) in the intracellular. MNXR64085_i (EC 1.1.1.100), encoded by MetaCyc_GHBE_646_MONOMER or MetaCyc_GHBE_1343_MONOMER or MetaCyc_GHBE_1890_MONOMER or MetaCyc_GHBE_3090_MONOMER.
- H(+) + a 3-oxo-cis-Δ7-tetradecenoyl-[acp] + NADPH <=> a 3R-hydroxy cis Δ7-tetradecenoyl-[acp] + NADP(+) in the intracellular. MNXR20965_i (EC 1.1.1.100), encoded by MetaCyc_GHBE_646_MONOMER or MetaCyc_GHBE_1343_MONOMER or MetaCyc_GHBE_1890_MONOMER or MetaCyc_GHBE_3090_MONOMER.
- a 3R-hydroxy cis Δ7-tetradecenoyl-[acp] <=> a trans-Δ3-cis-Δ7-tetradecenoyl-[acp] + H2O in the intracellular. MNXR20966_i (EC 4.2.1.59), no gene assigned.
- H(+) + a trans-Δ3-cis-Δ7-tetradecenoyl-[acp] + NADPH <=> a cis-Δ7-tetradecenoyl-[acp] + NADP(+) in the intracellular. MNXR20967_i (EC 1.3.1.10), no gene assigned.
- a 3-oxo-cis-Δ9-hexadecenoyl-[acp] + CO(2) + holo-[acyl-carrier protein] <=> a cis-Δ7-tetradecenoyl-[acp] + a malonyl-[acp] in the intracellular. MNXR37316_i (EC 2.3.1.41), no gene assigned.
- a 3-oxo-cis-Δ7-tetradecenoyl-[acp] + CO(2) + holo-[acyl-carrier protein] <=> a cis-Δ5-dodecenoyl-[acp] + a malonyl-[acp] in the intracellular. MNXR37315_i (EC 2.3.1.41), encoded by MetaCyc_GHBE_644_MONOMER or MetaCyc_GHBE_648_MONOMER or MetaCyc_GHBE_1340_MONOMER.
- H(+) + a trans-Δ3-cis-Δ5-dodecenoyl-[acp] + NADPH <=> a cis-Δ5-dodecenoyl-[acp] + NADP(+) in the intracellular. MNXR24132_i (EC 1.3.1.10), no gene assigned.
- H(+) + NADPH + a trans-Δ2-decenoyl-[acp] <=> NADP(+) + a decanoyl-[acp] in the intracellular. MNXR23872_i (EC 1.3.1.39), encoded by MetaCyc_GHBE_350_MONOMER or MetaCyc_GHBE_903_MONOMER or MetaCyc_GHBE_1791_MONOMER.
- H(+) + NADH(2-) + a trans-Δ2-decenoyl-[acp] <=> a decanoyl-[acp] + NAD(+) in the intracellular. MNXR23951_i (EC 1.3.1.9), no gene assigned.
- H(+) + a decanoyl-[acp] + malonyl-CoA <=> CoA + CO(2) + a 3-oxo-dodecanoyl-[acp] in the intracellular. MNXR63795_i (EC 2.3.1.41), encoded by MetaCyc_GHBE_350_MONOMER or MetaCyc_GHBE_644_MONOMER or MetaCyc_GHBE_648_MONOMER or MetaCyc_GHBE_903_MONOMER or MetaCyc_GHBE_1340_MONOMER or MetaCyc_GHBE_1791_MONOMER.
- CO(2) + a 3-oxo-dodecanoyl-[acp] + holo-[acyl-carrier protein] <=> a decanoyl-[acp] + a malonyl-[acp] in the intracellular. MNXR37883_i (EC 2.3.1.41), no gene assigned.
- a cis-delta17-C36:1-[acp] + a malonyl-[acp] <=> a cis-delta19-3-oxo-C38:1-[acp] + CO(2) + holo-[acyl-carrier protein] in the intracellular. MNXR64009_i (EC 2.3.1.41), encoded by MetaCyc_GHBE_644_MONOMER or MetaCyc_GHBE_648_MONOMER or MetaCyc_GHBE_1340_MONOMER.
- H(+) + a cis-delta19-3-oxo-C38:1-[acp] + NADPH <=> a cis-delta19-3-hydroxyC38:1-[acp] + NADP(+) in the intracellular. MNXR64012_i (EC 1.1.1.100), no gene assigned.
- H(+) + a 3-oxo-cis-vaccenoyl-[acp] + NADPH <=> a (R)-3-hydroxy-cis-vaccenoyl-[acp] + NADP(+) in the intracellular. MNXR23892_i (EC 1.1.1.100), no gene assigned.
- a (R)-3-hydroxy-cis-vaccenoyl-[acp] <=> a cis-vaccen-2-enoyl-[acp] + H2O in the intracellular. MNXR23893_i (EC 4.2.1.59), no gene assigned.
- H(+) + a cis-vaccen-2-enoyl-[acp] + NADPH <=> a cis-vaccenoyl-[acp] + NADP(+) in the intracellular. MNXR23894_i, no gene assigned.
- H(+) + cis-vaccenate + holo-[acyl-carrier protein] <=> a cis-vaccenoyl-[acp] + H2O in the intracellular. MNXR37890_i (EC 3.1.2.14), no gene assigned.
- H(+) + a cis,cis-delta13,25-3-oxo-C44:2-[acp] + NADPH <=> a cis,cis-delta13,25-3-hydroxyC44:2-[acp] + NADP(+) in the intracellular. MNXR64031_i (EC 1.1.1.100), encoded by MetaCyc_GHBE_646_MONOMER or MetaCyc_GHBE_1343_MONOMER or MetaCyc_GHBE_1890_MONOMER or MetaCyc_GHBE_3090_MONOMER.
- H(+) + a cis-delta21-3-oxo-C40:1-[acp] + NADPH <=> a cis-delta21-3-hydroxyC40:1-[acp] + NADP(+) in the intracellular. MNXR64043_i (EC 1.1.1.100), no gene assigned.
- H(+) + NADPH + a crotonyl-[acp] <=> NADP(+) + a butyryl-[acp] in the intracellular. MNXR23862_i (EC 1.3.1.39), encoded by MetaCyc_GHBE_350_MONOMER or MetaCyc_GHBE_903_MONOMER or MetaCyc_GHBE_1791_MONOMER.
- H(+) + NADH(2-) + a crotonyl-[acp] <=> a butyryl-[acp] + NAD(+) in the intracellular. MNXR23948_i (EC 1.3.1.9), encoded by MetaCyc_GHBE_1947_MONOMER.
- H(+) + a butyryl-[acp] + malonyl-CoA <=> CoA + CO(2) + a 3-oxo-hexanoyl-[acp] in the intracellular. MNXR63792_i (EC 2.3.1.41), encoded by MetaCyc_GHBE_350_MONOMER or MetaCyc_GHBE_644_MONOMER or MetaCyc_GHBE_648_MONOMER or MetaCyc_GHBE_903_MONOMER or MetaCyc_GHBE_1340_MONOMER or MetaCyc_GHBE_1791_MONOMER.
- CO(2) + a 3-oxo-hexanoyl-[acp] + holo-[acyl-carrier protein] <=> a butyryl-[acp] + a malonyl-[acp] in the intracellular. MNXR37880_i (EC 2.3.1.41), no gene assigned.
- a cis-delta11-3-oxo-C30:1-[acp] + CO(2) + holo-[acyl-carrier protein] <=> a cis-delta9-C28:1-[acp] + a malonyl-[acp] in the intracellular. MNXR64020_i (EC 2.3.1.41), encoded by MetaCyc_GHBE_644_MONOMER or MetaCyc_GHBE_648_MONOMER or MetaCyc_GHBE_1340_MONOMER.
- a cis-delta5-C24:1-[acp] + a malonyl-[acp] <=> a cis-delta7-3-oxo-C26:1-[acp] + CO(2) + holo-[acyl-carrier protein] in the intracellular. MNXR64045_i (EC 2.3.1.41), encoded by MetaCyc_GHBE_644_MONOMER or MetaCyc_GHBE_648_MONOMER or MetaCyc_GHBE_1340_MONOMER.
- H2O + a palmitoyl-[acp] <=> H(+) + palmitate + holo-[acyl-carrier protein] in the intracellular. MNXR37887_i (EC 3.1.2.14), no gene assigned.
- H2O + a stearoyl-[acp] <=> H(+) + stearate + holo-[acyl-carrier protein] in the intracellular. MNXR63775_i (EC 3.1.2.14), no gene assigned.
- intracellular S0 + holo-[acyl-carrier protein] <=> a perthiol + intracellular S0 in the intracellular. MNXR37479_i, no gene assigned.
- 1-palmitoyl-sn-glycerol 3-phosphate + a palmitoyl-[acp] <=> dipalmitoyl phosphatidate + holo-[acyl-carrier protein] in the intracellular. MNXR38007_i (EC 2.3.1.51), encoded by MetaCyc_GHBE_718_MONOMER or MetaCyc_GHBE_3417_MONOMER.
- a cis-delta11-C30:1-[acp] + a malonyl-[acp] <=> a cis-delta13-3-oxo-C32:1-[acp] + CO(2) + holo-[acyl-carrier protein] in the intracellular. MNXR64034_i (EC 2.3.1.41), encoded by MetaCyc_GHBE_644_MONOMER or MetaCyc_GHBE_648_MONOMER or MetaCyc_GHBE_1340_MONOMER.
- a cis-delta13-C32:1-[acp] + a malonyl-[acp] <=> a cis-delta15-3-oxo-C34:1-[acp] + CO(2) + holo-[acyl-carrier protein] in the intracellular. MNXR64047_i (EC 2.3.1.41), encoded by MetaCyc_GHBE_644_MONOMER or MetaCyc_GHBE_648_MONOMER or MetaCyc_GHBE_1340_MONOMER.
- a cis-docos-3-enoyl-[acp] + a malonyl-[acp] <=> a cis-delta5-3-oxo-C24:1-[acp] + CO(2) + holo-[acyl-carrier protein] in the intracellular. MNXR64038_i (EC 2.3.1.41), encoded by MetaCyc_GHBE_644_MONOMER or MetaCyc_GHBE_648_MONOMER or MetaCyc_GHBE_1340_MONOMER.
- CO(2) + a 3-oxoacyl-[acp] + holo-[acyl-carrier protein] <=> a malonyl-[acp] + acyl-[acyl-carrier protein] in the intracellular. MNXR61508_i (EC 2.3.1.41), encoded by MetaCyc_GHBE_644_MONOMER or MetaCyc_GHBE_648_MONOMER or MetaCyc_GHBE_1340_MONOMER.
- CoA + CO(2) + a 3-oxo-behenoyl-[acp] <=> icosanoyl-CoA(4-) + a malonyl-[acp] in the intracellular. MNXR24531_i (EC 2.3.1.41), encoded by MetaCyc_GHBE_644_MONOMER or MetaCyc_GHBE_648_MONOMER or MetaCyc_GHBE_1340_MONOMER.
- a cis-delta19-C38:1-[acp] + a malonyl-[acp] <=> a cis-delta21-3-oxo-C40:1-[acp] + CO(2) + holo-[acyl-carrier protein] in the intracellular. MNXR64018_i (EC 2.3.1.41), no gene assigned.
- NADH(2-) + 3-ammonio-2-oxopropyl phosphate(1-) + CO(2) <=> 4-(phosphonooxy)-L-threonine + NAD(+) in the intracellular. 4-(phosphonooxy)threonine:NAD oxidoreductase (EC 1.1.1.262), encoded by MetaCyc_GHBE_854_MONOMER.
- H2O + NAD(+) + a primary alcohol <=> H(+) + NADH(2-) + alkyl hydroperoxide in the intracellular. MNXR62107_i (EC 1.8.1.-), encoded by MetaCyc_GHBE_2120_MONOMER.
- [protein]-disulfide + H2O + a primary alcohol <=> alkyl hydroperoxide + 2 peptidyl-cysteine in the intracellular. MNXR61450_i (EC 1.11.1.15), encoded by MetaCyc_GHBE_121_MONOMER or MetaCyc_GHBE_2121_MONOMER.
- thioredoxin + alkyl hydroperoxide <=> thioredoxin disulfide + H2O + a primary alcohol in the intracellular. MNXR63926_i (EC 1.11.1.15), encoded by MetaCyc_GHBE_121_MONOMER or MetaCyc_GHBE_2121_MONOMER.
- H2O + A + 2 dioxygen <=> 2 H(+) + 2 superoxide + a primary alcohol in the intracellular. MNXR62642_i (EC 1.17.3.2), encoded by MetaCyc_GHBE_806_MONOMER.
- thioredoxin + ribonucleoside diphosphate <=> thioredoxin disulfide + H2O + 2'-deoxyribonucleoside diphosphate in the intracellular. 2'-Deoxyribonucleoside diphosphate:oxidized-thioredoxin 2'-oxidoreductase (EC 1.17.4.1), encoded by MetaCyc_GHBE_4283_MONOMER or MetaCyc_GHBE_3250_MONOMER or MetaCyc_GHBE_3251_MONOMER.
- thioredoxin <=> thioredoxin disulfide + 2 e(-) in the intracellular. MNXR64198_i, no gene assigned.
- thioredoxin + a protein-L-methionine-(S)-S-oxide <=> thioredoxin disulfide + H2O + L-methionine zwitterion in the intracellular. MNXR63596_i (EC 1.8.4.11), encoded by MetaCyc_GHBE_1789_MONOMER or MetaCyc_GHBE_2969_MONOMER.
- H2O + a protein with N-terminal methionine <=> L-methionine zwitterion + a peptide in the intracellular. MNXR61744_i (EC 3.4.11.18), encoded by MetaCyc_GHBE_1782_MONOMER.
- H(+) + S-adenosyl-L-homocysteine + 5'-deoxyadenosine + L-methionine zwitterion + an unsulfurated sulfur acceptor + 2-methylthio-N-6-isopentyl adenosine-37 tRNA <=> 2 S-adenosyl-L-methionine + N-6-isopentyl adenosine-37 tRNA + S-sulfanyl-[acceptor] in the intracellular. MNXR49860_i (EC 2.8.1.-), encoded by MetaCyc_GHBE_539_MONOMER.
- H(+) + L-cysteine zwitterion + a sulfur acceptor <=> L-alanine zwitterion + S-sulfanyl-[acceptor] in the intracellular. MNXR62633_i (EC 2.8.1.7), encoded by MetaCyc_GHBE_2292_MONOMER.
- L-cysteine zwitterion + a [ThiI sulfur-carrier protein]-L-cysteine <=> a [ThiI sulfur-carrier protein]-S-sulfanylcysteine + L-alanine zwitterion in the intracellular. MNXR49832_i (EC 2.8.1.7), encoded by MetaCyc_GHBE_2292_MONOMER.
- a ThiI sulfur-carrier protein + AMP + a thiocarboxy-adenylated-[ThiS-Protein] <=> a [ThiI sulfur-carrier protein]-S-sulfanylcysteine + a carboxy-adenylated-[ThiS sulfur-carrier protein] in the intracellular. MNXR24016_i, no gene assigned.
- S-adenosyl-L-homocysteine + a methylated ribosomal protein L11 <=> S-adenosyl-L-methionine + a non-methylated ribosomal protein L11 in the intracellular. MNXR24277_i, encoded by MetaCyc_GHBE_3245_MONOMER.
- S-adenosyl-L-homocysteine + a protein containing methylthiolated aspartate <=> S-adenosyl-L-methionine + protein polypeptide chain in the intracellular. MNXR63937_i, encoded by MetaCyc_GHBE_1637_MONOMER.
- H2O + a phosphoprotein <=> protein polypeptide chain + phosphate in the intracellular. Phosphoprotein phosphohydrolase (EC 3.1.3.16), encoded by MetaCyc_GHBE_68_MONOMER.